Pentose and glucuronate interconversions in Yarrowia lipolytica CLIB122
Subsystem of matlab_r5 (LabFisUFV/lista-GEM), a genome-scale metabolic model of Yarrowia lipolytica CLIB122. It holds 15 reactions and 23 genes.

1. alcohol dehydrogenase (glycerol, NADP), EC 1.1.1.-, 1.1.1.21
   D-glyceraldehyde + H+ + NADPH → glycerol + NADP(+)  (cytoplasm)
   Genes: YALI0A15906g or YALI0B07117g or YALI0B21780g or YALI0C09119g or YALI0C13508g or YALI0D04092g or YALI0D07634g or YALI0E18348g or YALI0F06974g or YALI0F18590g
   Note: Reaction included due to bidirectional BLAST with S. cerevisiae gene, added by getModelFromHomology

2. aldehyde dehydrogenase (2-methylbutanol, NADP), EC 1.1.1.-, 1.1.1.2
   2-methylbutanal + H+ + NADPH → 2-methylbutanol + NADP(+)  (cytoplasm)
   Genes: YALI0A15906g or YALI0B07117g or YALI0B21780g or YALI0C09119g or YALI0C13508g or YALI0D04092g or YALI0E18348g or YALI0F06974g or YALI0F18590g
   Note: Reaction included due to bidirectional BLAST with S. cerevisiae gene, added by getModelFromHomology

3. arabinose reductase, EC 1.1.1.-, 1.1.1.21
   H+ + NADPH + L-arabinose → NADP(+) + L-arabinitol  (cytoplasm)
   Genes: YALI0D07634g
   Note: Reaction included due to bidirectional BLAST with S. cerevisiae gene, added by getModelFromHomology

4. D-sorbitol dehydrogenase (D-fructose producing), EC 1.1.1.14
   D-glucitol + NAD → D-fructose + H+ + NADH  (cytoplasm)
   Genes: YALI0E12463g
   Note: Reaction included due to orthology and bidirectional BLAST with S. cerevisiae gene, added by getModelFromHomology

5. L-lactaldehyde:NADP+ 1-oxidoreductase, EC 1.1.1.-, 1.1.1.21, 1.1.1.265, 1.1.1.283
   H+ + methylglyoxal + NADPH → (S)-lactaldehyde + NADP(+)  (cytoplasm)
   Genes: YALI0B08052g or YALI0C20251g or YALI0D07062g or YALI0D07634g or YALI0D08778g or YALI0D11616g or YALI0D12386g or YALI0F09097g or YALI0F24937g

6. L-sorbitol dehydrogenase (L-sorbose-producing), EC 1.1.1.14
   L-glucitol + NAD → H+ + L-sorbose + NADH  (cytoplasm)
   Genes: YALI0E12463g
   Note: Reaction included due to orthology and bidirectional BLAST with S. cerevisiae gene, added by getModelFromHomology

7. ribulose 5-phosphate 3-epimerase, EC 5.1.3.1
   D-ribulose 5-phosphate ⇌ D-xylulose 5-phosphate  (cytoplasm)
   Genes: YALI0C11880g
   Note: Reaction included due to orthology and bidirectional BLAST with S. cerevisiae gene, added by getModelFromHomology

8. UTP-glucose-1-phosphate uridylyltransferase, EC 2.7.7.9
   D-glucose 1-phosphate + H+ + UTP ⇌ diphosphate + UDP-D-glucose  (cytoplasm)
   Genes: YALI0A02310g
   Note: Reaction included due to orthology and bidirectional BLAST with S. cerevisiae gene, added by getModelFromHomology

9. UDP-glucose:NAD+ 6-oxidoreductase, EC 1.1.1.22
   H2O + 2 NAD + UDP-D-glucose ⇌ 3 H+ + 2 NADH + UDP-D-glucuronate  (cytoplasm)
   Genes: YALI0D02321g
   Note: Reaction curated by previous model reconstruction (iNL895, iYL619_PCP, etc.)

10. xylose reductase, EC 1.1.1.-, 1.1.1.21
   H+ + NADPH + D-xylose → NADP(+) + xylitol  (cytoplasm)
   Genes: YALI0D07634g
   Note: Reaction included due to bidirectional BLAST with S. cerevisiae gene, added by getModelFromHomology

11. xylitol dehydrogenase (D-xyulose-forming), EC 1.1.1.9
   NAD + xylitol → D-xylulose + H+ + NADH  (cytoplasm)
   Genes: YALI0E12463g
   Note: Reaction included due to orthology and bidirectional BLAST with S. cerevisiae gene, added by getModelFromHomology

12. xylulokinase, EC 2.7.1.17
   ATP + D-xylulose → ADP + D-xylulose 5-phosphate + H+  (cytoplasm)
   Genes: YALI0F10923g
   Note: Reaction included due to orthology and bidirectional BLAST with S. cerevisiae gene, added by getModelFromHomology

13. arabinitol dehydrogenase, EC 1.1.1.11
   D-xylulose + H+ + NADH ⇌ NAD + D-arabinitol  (cytoplasm)
   Note: Manual curation from iYali4

14. erythrose kinase
   ADP + D-erythrose 4-phosphate ⇌ ATP + erythrose  (cytoplasm)
   Note: Manual curation from iYali4

15. erythrose reductase, EC 1.1.1.21
   H+ + NADH + erythrose ⇌ NAD + erythritol  (cytoplasm)
   Genes: YALI0D07634g or YALI0F18590g or YALI0C13508g
   Note: Manual curation from iYali4